model_1 (rafaefarrukh/BSc_Thesis): Amino acids and related molecules
Organism: an organism or community that the file does not name
24 reactions and 23 genes.
The model file names no subsystems; reactions are grouped by the subsystem or pathway that their identifiers have in BiGG, VMH, KEGG or MetaCyc, so a group may be only a fragment of its pathway.

reaction | equation | compartment | EC | gene rule | PMID
Tetrahydrodipicolinate acetyltransferase | Acetyl-CoA + H2O + 2,3,4,5-Tetrahydrodipicolinate <=> N Acetyl L 2 amino 6 oxopimelate + CoA | cytosol | 2.3.1.-, 2.3.1.89 | BHNFPM_01846 | -
Acetyl L L diaminopimelate aminotransferase | N Acetyl L 2 amino 6 oxopimelate + L-Glutamate => N6 Acetyl LL 2 6 diaminopimelate + 2-Oxoglutarate | cytosol | - | BHNFPM_01827 | -
N6 acetyl LL 2 6 diaminoheptanedioate amidohydrolase | N6 Acetyl LL 2 6 diaminopimelate + H2O <=> LL-2,6-Diaminoheptanedioate + Acetate | cytosol | - | BHNFPM_01847 | -
Histidinol phosphate transaminase | L-Glutamate + 3-(Imidazol-4-yl)-2-oxopropyl phosphate <=> 2-Oxoglutarate + L-Histidinol phosphate | cytosol | 2.6.1.9 | BHNFPM_02707 or BHNFPM_03734 | -
Ornithine transaminase | 2-Oxoglutarate + L Ornithine => L-Glutamate 5-semialdehyde + L-Glutamate | cytosol | 2.6.1.13 | BHNFPM_03426 | -
Ornithine transacetylase | N2-Acetyl-L-ornithine + L-Glutamate <=> N-Acetyl-L-glutamate + L Ornithine | cytosol | 2.3.1.35 | BHNFPM_00444 | -
Arginase | L-Arginine + H2O => L Ornithine + Urea | cytosol | 3.5.3.1 | BHNFPM_00212 | -
D alanyl aminopeptidase | D-Alanyl-D-alanine + H2O => 2 D-Alanine | extracellular space | 3.4.13.22 | BHNFPM_02288 | -
Dihydroxy acid dehydratase  2 3 dihydroxy 3 methylpentanoate | (R)-2,3-Dihydroxy-3-methylpentanoate => R 2 Oxo 3 methylpentanoate + H2O | cytosol | - | BHNFPM_00552 | -
Isoleucine dehydrogenase | H2O + L-Isoleucine + NAD+ <=> R 2 Oxo 3 methylpentanoate + H+ + NADH + Ammonium | cytosol | 1.4.1.20, 1.4.1.9 | BHNFPM_02834 | -
2 3 diketo 5 methylthiopentyl 1 phosphate enolase | 2,3-diketo-5-methylthio-1-phosphopentane <=> 2 hydroxy 3 keto 5 methylthiopentenyl 1 phosphate + H+ | cytosol | 3.1.3.77, 5.3.2.5 | BHNFPM_01808 | -
2 hydroxy 3 keto 5 methylthiopentenyl 1 phosphate phophatase | 2 hydroxy 3 keto 5 methylthiopentenyl 1 phosphate + H2O => 1 2 dihydroxy 3 keto 5 methylthiopentene + H+ + Phosphate | cytosol | - | BHNFPM_01809 | -
Formimidoylglutamase | N-Formimidoyl-L-glutamate + H2O => Formamide + L-Glutamate | cytosol | 3.5.3.8 | BHNFPM_04091 | -
3 hydroxyisobutyryl CoA hydrolase | H2O + S 3 Hydroxyisobutyryl CoA C25H38N7O18P3S => 3-Hydroxy-2-methylpropanoate + CoA + 2 H+ | cytosol | 3.1.2.4 | - | -
3 hydroxyisobutyrate dehydrogenase | 3-Hydroxy-2-methylpropanoate + NAD+ => 2-Methyl-3-oxopropanoate + H+ + NADH | cytosol | - | - | -
Imidazole glycerol 3 phosphate synthase | L-Glutamine + 5-[(5-phospho-1-deoxyribulos-1-ylamino)methylideneamino]-1-(5-phosphoribosyl)imidazole-4-carboxamide => 5-Amino-1-(5-Phospho-D-ribosyl)imidazole-4-carboxamide + D-erythro-1-(Imidazol-4-yl)glycerol 3-phosphate + L-Glutamate + H+ | cytosol | 2.4.2.-, 4.1.3.- | BHNFPM_03732 | -
Imidazoleglycerol phosphate dehydratase | D-erythro-1-(Imidazol-4-yl)glycerol 3-phosphate => H2O + 3-(Imidazol-4-yl)-2-oxopropyl phosphate | cytosol | 4.2.1.19 | BHNFPM_03735 | -
L methionine S oxide reductase  trdrd | L Methionine S oxide + Reduced thioredoxin => H2O + L-Methionine + Oxidized thioredoxin | cytosol | 1.8.4.13, 1.8.4.14 | BHNFPM_02614 or BHNFPM_04247 | -
L methionine R oxide  H2O2 | Hydrogen peroxide + L-Methionine => H2O + L methionine R oxide | cytosol | - | BHNFPM_02613 | -
L methionine R oxide reductase  trdrd | L methionine R oxide + Reduced thioredoxin => H2O + L-Methionine + Oxidized thioredoxin | cytosol | - | BHNFPM_02613 | -
Methylmalonate semialdehyde dehydrogenase  acylating | CoA + S Methylmalonate semialdehyde + NAD+ => CO2 + NADH + Propanoyl-CoA | cytosol | - | BHNFPM_00279 | -
Phosphoribosyl AMP cyclohydrolase | H2O + 1-(5-Phosphoribosyl)-AMP => 1-(5-Phosphoribosyl)-5-[(5-phosphoribosylamino)methylideneamino]imidazole-4-carboxamide | cytosol | 3.5.4.19 | BHNFPM_03731 | -
O succinylhomoserine lyase  methanethiol | Methanethiol + O-Succinyl-L-homoserine => H+ + L-Methionine + Succinate | cytosol | 4.2.99.9 | BHNFPM_02188 | -
2 keto 4 methylthiobutyrate transamination | 2-keto-4-methylthiobutyrate + L-Aspartate => L-Methionine + Oxaloacetate | cytosol | - | BHNFPM_01807 | -

Genes: BHNFPM_01847, BHNFPM_01846, BHNFPM_01827, BHNFPM_00212, BHNFPM_02288, BHNFPM_00552, BHNFPM_01808, BHNFPM_04091, BHNFPM_01809, BHNFPM_02707, BHNFPM_03734, BHNFPM_03732, BHNFPM_03735, BHNFPM_02834, BHNFPM_02613, BHNFPM_02614, BHNFPM_04247, BHNFPM_00279, BHNFPM_00444, BHNFPM_03426, BHNFPM_03731, BHNFPM_02188, BHNFPM_01807